Lactobacillus gigeriorum DSM 23908 = CRBIP 24.85 (Tjmoutinho/Lactobacillus): genome-scale metabolic model of Lactobacillus gigeriorum DSM 23908 = CRBIP 24.85
File 1423751.3.xml in the GitHub repository Tjmoutinho/Lactobacillus.

The model has 870 reactions, 916 metabolites and 399 genes. Metabolites by compartment: cytosol 828, extracellular 88.
The model file names no subsystems; reactions are grouped by the subsystem or pathway that their identifiers have in BiGG, VMH, KEGG or MetaCyc, so a group may be only a fragment of its pathway.

Subsystems (reactions, genes):
- Reactions with no subsystem: 238, 171
- Transport: 93, 58
- Exchange and demand reactions: 89, 0
- Purine metabolism: 49, 27
- Pyrimidine metabolism: 40, 31
- Porphyrin and chlorophyll metabolism: 24, 1
- Glycolysis / Gluconeogenesis: 19, 25
- Galactose metabolism: 18, 18
- Pentose phosphate pathway: 17, 16
- Amino sugar and nucleotide sugar metabolism: 14, 16
- Nicotinate and nicotinamide metabolism: 11, 8
- Pantothenate and CoA biosynthesis: 10, 5
- Terpenoid backbone biosynthesis: 9, 9
- Riboflavin metabolism: 8, 6
- Glycerophospholipid metabolism: 8, 6
- Glycine, serine and threonine metabolism: 8, 5
- Pentose and glucuronate interconversions: 8, 10
- One carbon pool by folate: 8, 5
- Peptidoglycan biosynthesis: 7, 4
- Starch and sucrose metabolism: 7, 8
- Alanine, aspartate and glutamate metabolism: 7, 7
- Pyruvate metabolism: 7, 7
- Ubiquinone and other terpenoid-quinone biosynthesis: 7, 2
- Primary bile acid biosynthesis: 6, 2
- Fatty acid elongation: 6, 1
- Anthocyanin biosynthesis: 6, 1
- Folate biosynthesis: 6, 2
- Glyoxylate and dicarboxylate metabolism: 6, 4
- Thiamine metabolism: 6, 5
- Arginine and proline metabolism: 5, 4
- Vitamin B6 metabolism: 5, 2
- Fructose and mannose metabolism: 5, 5
- Propanoate metabolism: 4, 3
- Atrazine degradation: 4, 3
- Retinol metabolism: 4, 3
- Valine, leucine and isoleucine degradation: 4, 1
- Cysteine and methionine metabolism: 3, 2
- superpathway of chorismate metabolism: 3, 1
- Chloroalkane and chloroalkene degradation: 3, 3
- Lysine biosynthesis: 3, 0
- Drug metabolism - cytochrome P450: 3, 2
- Glutathione metabolism: 3, 3
- Glycerolipid metabolism: 3, 4
- D-Glutamine and D-glutamate metabolism: 3, 2
- Methane metabolism: 2, 4
- Taurine and hypotaurine metabolism: 2, 2
- Fatty Acid Degradation: 2, 3
- Steroid biosynthesis: 2, 1
- Sphingolipid metabolism: 2, 2
- Citrate cycle (TCA cycle): 2, 2
- Carbon fixation in photosynthetic organisms: 2, 2
- Histidine metabolism: 2, 2
- Phenylalanine, tyrosine and tryptophan biosynthesis: 2, 3
- Ether lipid metabolism: 2, 1
- Lysine degradation: 2, 1
- Naphthalene degradation: 2, 2
- D-Alanine metabolism: 2, 2
- Carotenoid biosynthesis: 2, 3
- Benzoate degradation: 2, 1
- Tyrosine metabolism: 2, 3
- Fatty acid biosynthesis: 2, 0
- superpathway of (Kdo)2-lipid A biosynthesis: 1, 1
- (aminomethyl)phosphonate degradation: 1, 1
- beta-Alanine metabolism: 1, 5
- Phosphonate and phosphinate metabolism: 1, 1
- 2-deoxy-D-glucose 6-phosphate degradation: 1, 1
- pyruvate fermentation to opines: 1, 1
- Phenylalanine metabolism: 1, 1
- L-proline biosynthesis II (from arginine): 1, 1
- poly(ribitol phosphate) wall teichoic acid biosynthesis I (B. subtilis): 1, 1
- fructan biosynthesis: 1, 1
- glycerol degradation I: 1, 1
- citrate lyase activation: 1, 1
- Clavulanic acid biosynthesis: 1, 1
- Synthesis and degradation of ketone bodies: 1, 1
- Lipoic acid metabolism: 1, 1
- Butanoate metabolism: 1, 1
- Streptomycin biosynthesis: 1, 2
- rubber biosynthesis: 1, 1
- Nitrogen metabolism: 1, 1
- sophoraflavanone G biosynthesis: 1, 1
- heterolactic fermentation: 1, 2
- ATP biosynthesis: 1, 5
- Lipopolysaccharide biosynthesis: 1, 1
- superpathway of methylglyoxal degradation: 1, 3
- aerobic respiration I (cytochrome c): 1, 1
- dibenzothiophene desulfurization: 1, 1
- Cyanoamino acid metabolism: 1, 1
- ophiobolin F biosynthesis: 1, 1
- Metabolism of xenobiotics by cytochrome P450: 1, 2
- Ascorbate and aldarate metabolism: 1, 1
- Glycosphingolipid biosynthesis - ganglio series: 1, 1
- Drug metabolism - other enzymes: 1, 1
- C5-Branched dibasic acid metabolism: 1, 1
- sedoheptulose bisphosphate bypass: 1, 3
- pentose phosphate pathway (oxidative branch) I: 1, 1
- superpathway of pentose and pentitol degradation: 1, 1
- L-isoleucine degradation I: 1, 0
- enterobacterial common antigen biosynthesis: 1, 0
- L-leucine degradation I: 1, 0

Biomass reaction GramPositiveBiomass auto biomass: 41.2914 ATP + 0.00793966 NAD + 0.00793966 NADP + 0.00793966 CoA + 0.00793966 FAD + 0.00793966 Pyridoxal phosphate + 0.00793966 S-Adenosyl-L-methionine + 0.261005 L-Glutamate + 0.00793966 Heme + 0.00793966 Mn2+ + 0.409331 Glycine + 0.00793966 Zn2+ + 0.267561 L-Alanine + 0.0424026 GTP + 0.323695 L-Lysine + 0.148326 L-Aspartate + 0.00793966 GSH + 0.00793966 Sulfate + 0.193398 L-Arginine + 0.0261242 CTP + 0.261005 L-Glutamine + 0.216753 L-Serine + 0.00793966 TPP + 0.00793966 Cu2+ + 0.113498 L-Methionine + 0.0282247 UTP + 0.00793966 Ca2+ + 0.0544956 L-Tryptophan + 0.176189 L-Phenylalanine + 41.257 H+ + 0.11104 L-Tyrosine + 0.056954 L-Cysteine + 0.00793966 Tetrahydrofolate + 0.00793966 Cl- + 0.34746 L-Leucine + 0.0169594 dATP + 0.00793966 Putrescine + 0.0819482 L-Histidine + 0.161028 L-Proline + 0.148326 L-Asparagine + 0.00793966 Co2+ + 0.307716 L-Valine + 0.186842 L-Threonine + 0.00793966 Calomide + 0.00793966 10-Formyltetrahydrofolate + 0.00793966 K+ + 0.00793966 Riboflavin + 0.00991762 dGTP + 0.00793966 Mg + 0.00793966 Spermidine + 0.270429 L-Isoleucine + 0.00793966 5-Methyltetrahydrofolate + 0.00991762 dCTP + 0.0169594 TTP + 0.00793966 Siroheme + 0.00180606 Bactoprenyl diphosphate + 0.00793966 Fe2+ + 0.00793966 fe3 + 0.00180606 tcam + 0.00793966 ACP + 0.00793966 2-Demethylmenaquinone 8 + 0.00793966 Menaquinone 8 + 0.00858713 phosphatidylethanolamine dioctadecanoyl + 0.00858713 Phosphatidylglycerol dioctadecanoyl + 0.00793966 Ubiquinone-8 + 0.00180606 Peptidoglycan polymer (n subunits) + 0.00180606 glycerol teichoic acid (n=45), linked, unsubstituted + 0.00180606 glycerol teichoic acid (n=45), linked, D-ala substituted + 0.00180606 glycerol teichoic acid (n=45), linked, glucose substituted + 0.00858713 Diisoheptadecanoylphosphatidylethanolamine + 0.00858713 Dianteisoheptadecanoylphosphatidylethanolamine + 0.00858713 Diisoheptadecanoylphosphatidylglycerol + 0.00858713 Dianteisoheptadecanoylphosphatidylglycerol + 0.00180606 Stearoyllipoteichoic acid (n=24), linked, unsubstituted + 0.00180606 Isoheptadecanoyllipoteichoic acid (n=24), linked, unsubstituted + 0.00180606 Anteisoheptadecanoyllipoteichoic acid (n=24), linked, unsubstituted + 0.00180606 Stearoyllipoteichoic acid (n=24), linked, glucose substituted + 0.00180606 Isoheptadecanoyllipoteichoic acid (n=24), linked, glucose substituted + 0.00180606 Anteisoheptadecanoyllipoteichoic acid (n=24), linked, glucose substituted + 0.00180606 Stearoyllipoteichoic acid (n=24), linked, N-acetyl-D-glucosamine + 0.00180606 Isoheptadecanoyllipoteichoic acid (n=24), linked, N-acetyl-D-glucosamine + 0.00180606 Anteisoheptadecanoyllipoteichoic acid (n=24), linked, N-acetyl-D-glucosamine + 0.00180606 Stearoyllipoteichoic acid (n=24), linked, D-alanine substituted + 0.00180606 Isoheptadecanoyllipoteichoic acid (n=24), linked, D-alanine substituted + 0.00180606 Anteisoheptadecanoyllipoteichoic acid (n=24), linked, D-alanine substituted + 0.00858713 Stearoylcardiolipin (B. subtilis) + 0.00858713 Isoheptadecanoylcardiolipin (B. subtilis) + 0.00858713 Anteisoheptadecanoylcardiolipin (B. subtilis) + Protein biosynthesis + DNA replication + RNA transcription => 45.354 H2O + 41.257 ADP + 41.2491 Phosphate + 0.1849 PPi + 0.00793966 Dimethylbenzimidazole + 0.00793966 Cobinamide + Biomass + 0.00793966 apo-ACP + 0.00722423 Peptidoglycan polymer (n-1 subunits)